A KEGG organism pathway
Organism: Francisella adeliensis (Prokaryotes > Bacteria > other Gammaproteobacteria > Francisella)
Genes are placed on KEGG's reference pathway by orthology. The organism may not use every step.

Reaction sequence 1:
Step 1: Acetyl-[acyl-carrier protein] + Malonyl-[acyl-carrier protein] => Acetoacetyl-[acp]. Acetyl-[acyl-carrier protein] + Malonyl-[acyl-carrier protein] <=> Acetoacetyl-[acp] + CO2 + Acyl-carrier protein (R04355, EC 2.3.1.179). Catalysed by 3-oxoacyl-[acyl-carrier-protein] synthase II: fabF (CDH04_07695).
Step 2: Acetoacetyl-[acp] => (3R)-3-Hydroxybutanoyl-[acyl-carrier protein]. (3R)-3-Hydroxybutanoyl-[acyl-carrier protein] + NADP+ <=> Acetoacetyl-[acp] + NADPH + H+ (R04533, EC 1.1.1.100). Catalysed by 3-oxoacyl-[acyl-carrier protein] reductase: CDH04_05810, fabG (CDH04_07685).
Step 3: (3R)-3-Hydroxybutanoyl-[acyl-carrier protein] => But-2-enoyl-[acyl-carrier protein]. (3R)-3-Hydroxybutanoyl-[acyl-carrier protein] <=> But-2-enoyl-[acyl-carrier protein] + H2O (R04428, EC 4.2.1.59). Catalysed by 3-hydroxyacyl-[acyl-carrier-protein] dehydratase: fabZ (CDH04_08400).
Step 4: But-2-enoyl-[acyl-carrier protein] => Butyryl-[acp]. Butyryl-[acp] + NAD+ <=> But-2-enoyl-[acyl-carrier protein] + NADH + H+ (R04429, EC 1.3.1.9). Catalysed by enoyl-[acyl-carrier protein] reductase I: CDH04_04330. Alternatively: Butyryl-[acp] + NADP+ <=> But-2-enoyl-[acyl-carrier protein] + NADPH + H+ (R04430, EC 1.3.1.10). Catalysed by enoyl-[acyl-carrier protein] reductase I: CDH04_04330.
Step 5: Butyryl-[acp] + Malonyl-[acyl-carrier protein] => 3-Oxohexanoyl-[acp]. Butyryl-[acp] + Malonyl-[acyl-carrier protein] <=> 3-Oxohexanoyl-[acp] + CO2 + Acyl-carrier protein (R04952, EC 2.3.1.179). Catalysed by 3-oxoacyl-[acyl-carrier-protein] synthase II: fabF.
Step 6: 3-Oxohexanoyl-[acp] => (3R)-3-Hydroxyhexanoyl-[acyl-carrier protein]. (3R)-3-Hydroxyhexanoyl-[acyl-carrier protein] + NADP+ <=> 3-Oxohexanoyl-[acp] + NADPH + H+ (R04953, EC 1.1.1.100). Catalysed by 3-oxoacyl-[acyl-carrier protein] reductase: CDH04_05810, fabG.
Step 7: (3R)-3-Hydroxyhexanoyl-[acyl-carrier protein] => trans-Hex-2-enoyl-[acp]. (3R)-3-Hydroxyhexanoyl-[acyl-carrier protein] <=> trans-Hex-2-enoyl-[acp] + H2O (R04954, EC 4.2.1.59). Catalysed by 3-hydroxyacyl-[acyl-carrier-protein] dehydratase: fabZ.
Step 8: trans-Hex-2-enoyl-[acp] => Hexanoyl-[acp]. Hexanoyl-[acp] + NAD+ <=> trans-Hex-2-enoyl-[acp] + NADH + H+ (R04955, EC 1.3.1.9). Catalysed by enoyl-[acyl-carrier protein] reductase I: CDH04_04330. Alternatively: Hexanoyl-[acp] + NADP+ <=> trans-Hex-2-enoyl-[acp] + NADPH + H+ (R04956, EC 1.3.1.10). Catalysed by enoyl-[acyl-carrier protein] reductase I: CDH04_04330.
Step 9: Hexanoyl-[acp] + Malonyl-[acyl-carrier protein] => 3-Oxooctanoyl-[acp]. Hexanoyl-[acp] + Malonyl-[acyl-carrier protein] <=> 3-Oxooctanoyl-[acp] + CO2 + Acyl-carrier protein (R04957, EC 2.3.1.179). Catalysed by 3-oxoacyl-[acyl-carrier-protein] synthase II: fabF.
Step 10: 3-Oxooctanoyl-[acp] => (3R)-3-Hydroxyoctanoyl-[acyl-carrier protein]. (3R)-3-Hydroxyoctanoyl-[acyl-carrier protein] + NADP+ <=> 3-Oxooctanoyl-[acp] + NADPH + H+ (R04536, EC 1.1.1.100). Catalysed by 3-oxoacyl-[acyl-carrier protein] reductase: CDH04_05810, fabG.
Step 11: (3R)-3-Hydroxyoctanoyl-[acyl-carrier protein] => trans-Oct-2-enoyl-[acp]. (3R)-3-Hydroxyoctanoyl-[acyl-carrier protein] <=> trans-Oct-2-enoyl-[acp] + H2O (R04537, EC 4.2.1.59). Catalysed by 3-hydroxyacyl-[acyl-carrier-protein] dehydratase: fabZ.
Step 12: trans-Oct-2-enoyl-[acp] => Octanoyl-[acp]. Octanoyl-[acp] + NAD+ <=> trans-Oct-2-enoyl-[acp] + NADH + H+ (R04958, EC 1.3.1.9). Catalysed by enoyl-[acyl-carrier protein] reductase I: CDH04_04330. Alternatively: Octanoyl-[acp] + NADP+ <=> trans-Oct-2-enoyl-[acp] + NADPH + H+ (R04959, EC 1.3.1.10). Catalysed by enoyl-[acyl-carrier protein] reductase I: CDH04_04330.
Step 13: Octanoyl-[acp] + Malonyl-[acyl-carrier protein] => 3-Oxodecanoyl-[acp]. Octanoyl-[acp] + Malonyl-[acyl-carrier protein] <=> 3-Oxodecanoyl-[acp] + CO2 + Acyl-carrier protein (R04960, EC 2.3.1.179). Catalysed by 3-oxoacyl-[acyl-carrier-protein] synthase II: fabF.
Step 14: 3-Oxodecanoyl-[acp] => (3R)-3-Hydroxydecanoyl-[acyl-carrier protein]. (3R)-3-Hydroxydecanoyl-[acyl-carrier protein] + NADP+ <=> 3-Oxodecanoyl-[acp] + NADPH (R04534, EC 1.1.1.100). Catalysed by 3-oxoacyl-[acyl-carrier protein] reductase: CDH04_05810, fabG.
Step 15: (3R)-3-Hydroxydecanoyl-[acyl-carrier protein] => trans-Dec-2-enoyl-[acp]. (3R)-3-Hydroxydecanoyl-[acyl-carrier protein] <=> trans-Dec-2-enoyl-[acp] + H2O (R04535, EC 4.2.1.59). Catalysed by 3-hydroxyacyl-[acyl-carrier-protein] dehydratase: fabZ.
Step 16: trans-Dec-2-enoyl-[acp] => Decanoyl-[acp]. Decanoyl-[acp] + NAD+ <=> trans-Dec-2-enoyl-[acp] + NADH + H+ (R04961, EC 1.3.1.9). Catalysed by enoyl-[acyl-carrier protein] reductase I: CDH04_04330. Alternatively: Decanoyl-[acp] + NADP+ <=> trans-Dec-2-enoyl-[acp] + NADPH + H+ (R04962, EC 1.3.1.10). Catalysed by enoyl-[acyl-carrier protein] reductase I: CDH04_04330.
Step 17: Decanoyl-[acp] + Malonyl-[acyl-carrier protein] => 3-Oxododecanoyl-[acp]. Decanoyl-[acp] + Malonyl-[acyl-carrier protein] <=> 3-Oxododecanoyl-[acp] + CO2 + Acyl-carrier protein (R04963, EC 2.3.1.179). Catalysed by 3-oxoacyl-[acyl-carrier-protein] synthase II: fabF.
Step 18: 3-Oxododecanoyl-[acp] => (3R)-3-Hydroxydodecanoyl-[acyl-carrier protein]. (3R)-3-Hydroxydodecanoyl-[acyl-carrier protein] + NADP+ <=> 3-Oxododecanoyl-[acp] + NADPH + H+ (R04964, EC 1.1.1.100). Catalysed by 3-oxoacyl-[acyl-carrier protein] reductase: CDH04_05810, fabG.
Step 19: (3R)-3-Hydroxydodecanoyl-[acyl-carrier protein] => trans-Dodec-2-enoyl-[acp]. (3R)-3-Hydroxydodecanoyl-[acyl-carrier protein] <=> trans-Dodec-2-enoyl-[acp] + H2O (R04965, EC 4.2.1.59). Catalysed by 3-hydroxyacyl-[acyl-carrier-protein] dehydratase: fabZ.
Step 20: trans-Dodec-2-enoyl-[acp] => Dodecanoyl-[acyl-carrier protein]. Dodecanoyl-[acyl-carrier protein] + NAD+ <=> trans-Dodec-2-enoyl-[acp] + NADH + H+ (R04724, EC 1.3.1.9). Catalysed by enoyl-[acyl-carrier protein] reductase I: CDH04_04330. Alternatively: Dodecanoyl-[acyl-carrier protein] + NADP+ <=> trans-Dodec-2-enoyl-[acp] + NADPH + H+ (R04725, EC 1.3.1.10). Catalysed by enoyl-[acyl-carrier protein] reductase I: CDH04_04330.
Step 21: Dodecanoyl-[acyl-carrier protein] + Malonyl-[acyl-carrier protein] => 3-Oxotetradecanoyl-[acp]. Dodecanoyl-[acyl-carrier protein] + Malonyl-[acyl-carrier protein] <=> 3-Oxotetradecanoyl-[acp] + CO2 + Acyl-carrier protein (R04726, EC 2.3.1.179). Catalysed by 3-oxoacyl-[acyl-carrier-protein] synthase II: fabF.
Step 22: 3-Oxotetradecanoyl-[acp] => (3R)-3-Hydroxytetradecanoyl-[acyl-carrier protein]. (3R)-3-Hydroxytetradecanoyl-[acyl-carrier protein] + NADP+ <=> 3-Oxotetradecanoyl-[acp] + NADPH + H+ (R04566, EC 1.1.1.100). Catalysed by 3-oxoacyl-[acyl-carrier protein] reductase: CDH04_05810, fabG.
Step 23: (3R)-3-Hydroxytetradecanoyl-[acyl-carrier protein] => trans-Tetradec-2-enoyl-[acp]. (3R)-3-Hydroxytetradecanoyl-[acyl-carrier protein] <=> trans-Tetradec-2-enoyl-[acp] + H2O (R04568, EC 4.2.1.59). Catalysed by 3-hydroxyacyl-[acyl-carrier-protein] dehydratase: fabZ.
Step 24: trans-Tetradec-2-enoyl-[acp] => Tetradecanoyl-[acp]. Tetradecanoyl-[acp] + NAD+ <=> trans-Tetradec-2-enoyl-[acp] + NADH + H+ (R04966, EC 1.3.1.9). Catalysed by enoyl-[acyl-carrier protein] reductase I: CDH04_04330. Alternatively: Tetradecanoyl-[acp] + NADP+ <=> trans-Tetradec-2-enoyl-[acp] + NADPH + H+ (R04967, EC 1.3.1.10). Catalysed by enoyl-[acyl-carrier protein] reductase I: CDH04_04330.
Step 25: Tetradecanoyl-[acp] + Malonyl-[acyl-carrier protein] => 3-Oxohexadecanoyl-[acp]. Tetradecanoyl-[acp] + Malonyl-[acyl-carrier protein] <=> 3-Oxohexadecanoyl-[acp] + CO2 + Acyl-carrier protein (R04968, EC 2.3.1.179). Catalysed by 3-oxoacyl-[acyl-carrier-protein] synthase II: fabF.
Step 26: 3-Oxohexadecanoyl-[acp] => (3R)-3-Hydroxypalmitoyl-[acyl-carrier protein]. (3R)-3-Hydroxypalmitoyl-[acyl-carrier protein] + NADP+ <=> 3-Oxohexadecanoyl-[acp] + NADPH + H+ (R04543, EC 1.1.1.100). Catalysed by 3-oxoacyl-[acyl-carrier protein] reductase: CDH04_05810, fabG.
Step 27: (3R)-3-Hydroxypalmitoyl-[acyl-carrier protein] => trans-Hexadec-2-enoyl-[acp]. (3R)-3-Hydroxypalmitoyl-[acyl-carrier protein] <=> trans-Hexadec-2-enoyl-[acp] + H2O (R04544, EC 4.2.1.59). Catalysed by 3-hydroxyacyl-[acyl-carrier-protein] dehydratase: fabZ.
Step 28: trans-Hexadec-2-enoyl-[acp] => Hexadecanoyl-[acp]. Hexadecanoyl-[acp] + NAD+ <=> trans-Hexadec-2-enoyl-[acp] + NADH + H+ (R04969, EC 1.3.1.9). Catalysed by enoyl-[acyl-carrier protein] reductase I: CDH04_04330. Alternatively: Hexadecanoyl-[acp] + NADP+ <=> trans-Hexadec-2-enoyl-[acp] + NADPH + H+ (R04970, EC 1.3.1.10). Catalysed by enoyl-[acyl-carrier protein] reductase I: CDH04_04330.

Reaction sequence 2 (genes listed for only part of it):
Step 1: Acetyl-CoA => Malonyl-CoA. ATP + Acetyl-CoA + HCO3- <=> ADP + Orthophosphate + Malonyl-CoA (R00742, EC 6.4.1.2). Catalysed by acetyl-CoA carboxylase, biotin carboxylase subunit: accC (CDH04_06755); acetyl-CoA carboxylase carboxyl transferase subunit alpha: CDH04_03715; acetyl-CoA carboxylase carboxyl transferase subunit beta: CDH04_02015; acetyl-CoA carboxylase biotin carboxyl carrier protein: accB (CDH04_06750).
Step 2: Malonyl-CoA => Malonyl-[acyl-carrier protein]. Malonyl-CoA + Acyl-carrier protein <=> CoA + Malonyl-[acyl-carrier protein] (R01626, EC 2.3.1.39). Catalysed by [acyl-carrier-protein] S-malonyltransferase: fabD (CDH04_07680).
Step 3: From the substrate of step 1: Acetyl-CoA => Acetyl-[acyl-carrier protein]. Reaction R01624. No gene is listed for this step.
Step 4: Acetyl-[acyl-carrier protein] + Malonyl-[acyl-carrier protein] => Acetoacetyl-[acp]. Reaction R04355 (fabF), as in step 1 of reaction sequence 1.
- Alternative to steps 3-4: Acetyl-CoA + Malonyl-[acyl-carrier protein] => Acetoacetyl-[acp]. Acetyl-CoA + Malonyl-[acyl-carrier protein] <=> Acetoacetyl-[acp] + CoA + CO2 (R10707, EC 2.3.1.180). Catalysed by 3-oxoacyl-[acyl-carrier-protein] synthase III: CDH04_07675.

Reaction sequence 3 (genes listed for only part of it):
Step 1: Palmitoyl-CoA => trans-Hexadec-2-enoyl-CoA. Palmitoyl-CoA + FAD <=> trans-Hexadec-2-enoyl-CoA + FADH2 (R01279, EC 1.3.99.-). Catalysed by acyl-CoA dehydrogenase: fadE (CDH04_02635).
Step 2: trans-Hexadec-2-enoyl-CoA <=> (S)-3-Hydroxyhexadecanoyl-CoA. Reaction R04738. No gene is listed for this step.
Step 3: (S)-3-Hydroxyhexadecanoyl-CoA <=> 3-Oxopalmitoyl-CoA. (S)-3-Hydroxyhexadecanoyl-CoA + NAD+ <=> 3-Oxopalmitoyl-CoA + NADH + H+ (R04737, EC 1.1.1.35). Catalysed by 3-hydroxyacyl-CoA dehydrogenase: CDH04_02630.
Step 4: 3-Oxopalmitoyl-CoA <=> Tetradecanoyl-CoA + Acetyl-CoA. Tetradecanoyl-CoA + Acetyl-CoA <=> CoA + 3-Oxopalmitoyl-CoA (R03991, EC 2.3.1.16). Catalysed by acetyl-CoA acyltransferase: CDH04_02625.
Step 5: Tetradecanoyl-CoA => trans-Tetradec-2-enoyl-CoA. Tetradecanoyl-CoA + FAD <=> trans-Tetradec-2-enoyl-CoA + FADH2 (R03990, EC 1.3.99.-). Catalysed by acyl-CoA dehydrogenase: fadE.
Step 6: trans-Tetradec-2-enoyl-CoA <=> (S)-3-Hydroxytetradecanoyl-CoA. Reaction R04740. No gene is listed for this step.
Step 7: (S)-3-Hydroxytetradecanoyl-CoA <=> 3-Oxotetradecanoyl-CoA. (S)-3-Hydroxytetradecanoyl-CoA + NAD+ <=> 3-Oxotetradecanoyl-CoA + NADH (R04739, EC 1.1.1.35). Catalysed by 3-hydroxyacyl-CoA dehydrogenase: CDH04_02630.
Step 8: 3-Oxotetradecanoyl-CoA <=> Lauroyl-CoA + Acetyl-CoA. Lauroyl-CoA + Acetyl-CoA <=> CoA + 3-Oxotetradecanoyl-CoA (R03858, EC 2.3.1.16). Catalysed by acetyl-CoA acyltransferase: CDH04_02625.
Step 9: Lauroyl-CoA => 2-trans-Dodecenoyl-CoA. Lauroyl-CoA + FAD <=> 2-trans-Dodecenoyl-CoA + FADH2 (R03857, EC 1.3.99.-). Catalysed by acyl-CoA dehydrogenase: fadE.
Step 10: 2-trans-Dodecenoyl-CoA <=> (S)-3-Hydroxydodecanoyl-CoA. Reaction R04170. No gene is listed for this step.
Step 11: (S)-3-Hydroxydodecanoyl-CoA <=> 3-Oxododecanoyl-CoA. (S)-3-Hydroxydodecanoyl-CoA + NAD+ <=> 3-Oxododecanoyl-CoA + NADH + H+ (R04741, EC 1.1.1.35). Catalysed by 3-hydroxyacyl-CoA dehydrogenase: CDH04_02630.
Step 12: 3-Oxododecanoyl-CoA <=> Decanoyl-CoA + Acetyl-CoA. Decanoyl-CoA + Acetyl-CoA <=> CoA + 3-Oxododecanoyl-CoA (R04742, EC 2.3.1.16). Catalysed by acetyl-CoA acyltransferase: CDH04_02625.
Step 13: Decanoyl-CoA => trans-Dec-2-enoyl-CoA. Decanoyl-CoA + FAD <=> trans-Dec-2-enoyl-CoA + FADH2 (R04754, EC 1.3.99.-). Catalysed by acyl-CoA dehydrogenase: fadE.
Step 14: trans-Dec-2-enoyl-CoA <=> (S)-Hydroxydecanoyl-CoA. Reaction R04744. No gene is listed for this step.
Step 15: (S)-Hydroxydecanoyl-CoA <=> 3-Oxodecanoyl-CoA. (S)-Hydroxydecanoyl-CoA + NAD+ <=> 3-Oxodecanoyl-CoA + NADH + H+ (R04743, EC 1.1.1.35). Catalysed by 3-hydroxyacyl-CoA dehydrogenase: CDH04_02630.
Step 16: 3-Oxodecanoyl-CoA <=> Octanoyl-CoA + Acetyl-CoA. Octanoyl-CoA + Acetyl-CoA <=> CoA + 3-Oxodecanoyl-CoA (R03778, EC 2.3.1.16). Catalysed by acetyl-CoA acyltransferase: CDH04_02625.
Step 17: Octanoyl-CoA => trans-Oct-2-enoyl-CoA. Octanoyl-CoA + FAD <=> trans-Oct-2-enoyl-CoA + FADH2 (R03777, EC 1.3.99.-). Catalysed by acyl-CoA dehydrogenase: fadE.
Step 18: trans-Oct-2-enoyl-CoA <=> (S)-3-Hydroxyoctanoyl-CoA. Reaction R04746. No gene is listed for this step.
Step 19: (S)-3-Hydroxyoctanoyl-CoA <=> 3-Oxooctanoyl-CoA. (S)-3-Hydroxyoctanoyl-CoA + NAD+ <=> 3-Oxooctanoyl-CoA + NADH + H+ (R04745, EC 1.1.1.35). Catalysed by 3-hydroxyacyl-CoA dehydrogenase: CDH04_02630.
Step 20: 3-Oxooctanoyl-CoA <=> Hexanoyl-CoA + Acetyl-CoA. Hexanoyl-CoA + Acetyl-CoA <=> CoA + 3-Oxooctanoyl-CoA (R04747, EC 2.3.1.16). Catalysed by acetyl-CoA acyltransferase: CDH04_02625.
Step 21: Hexanoyl-CoA => trans-Hex-2-enoyl-CoA. Hexanoyl-CoA + FAD <=> trans-Hex-2-enoyl-CoA + FADH2 (R04751, EC 1.3.99.-). Catalysed by acyl-CoA dehydrogenase: fadE.
Step 22: trans-Hex-2-enoyl-CoA <=> (S)-Hydroxyhexanoyl-CoA. Reaction R04749. No gene is listed for this step.
Step 23: (S)-Hydroxyhexanoyl-CoA <=> 3-Oxohexanoyl-CoA. (S)-Hydroxyhexanoyl-CoA + NAD+ <=> 3-Oxohexanoyl-CoA + NADH + H+ (R04748, EC 1.1.1.35). Catalysed by 3-hydroxyacyl-CoA dehydrogenase: CDH04_02630.
Step 24: 3-Oxohexanoyl-CoA <=> Butanoyl-CoA + Acetyl-CoA. Acetyl-CoA + Butanoyl-CoA <=> CoA + 3-Oxohexanoyl-CoA (R01177, EC 2.3.1.16). Catalysed by acetyl-CoA acyltransferase: CDH04_02625.
Step 25: Butanoyl-CoA <=> Crotonoyl-CoA. Butanoyl-CoA + FAD <=> FADH2 + Crotonoyl-CoA (R01175, EC 1.3.99.-). Catalysed by acyl-CoA dehydrogenase: fadE.
Step 26: Crotonoyl-CoA <=> (S)-3-Hydroxybutanoyl-CoA. Reaction R03026. No gene is listed for this step.
Step 27: (S)-3-Hydroxybutanoyl-CoA <=> Acetoacetyl-CoA. (S)-3-Hydroxybutanoyl-CoA + NAD+ <=> Acetoacetyl-CoA + NADH + H+ (R01975, EC 1.1.1.35). Catalysed by 3-hydroxyacyl-CoA dehydrogenase: CDH04_02630.
Step 28: Acetoacetyl-CoA <=> Acetyl-CoA. 2 Acetyl-CoA <=> CoA + Acetoacetyl-CoA (R00238, EC 2.3.1.16). Catalysed by acetyl-CoA acyltransferase: CDH04_02625.

Further reactions:
- Hexadecanoic acid => Palmitoyl-CoA. ATP + Hexadecanoic acid + CoA <=> AMP + Palmitoyl-CoA + Diphosphate (R01280, EC 6.2.1.3). Catalysed by long-chain-fatty-acid---CoA ligase: CDH04_02640, CDH04_04750.
- Hexadecanoyl-[acp] => 3-Oxostearoyl-[acp]. Hexadecanoyl-[acp] + Malonyl-[acyl-carrier protein] <=> 3-Oxostearoyl-[acp] + Acyl-carrier protein + CO2 (R07762, EC 2.3.1.179). Catalysed by 3-oxoacyl-[acyl-carrier-protein] synthase II: fabF.
- 3-Oxostearoyl-[acp] => (3R)-3-Hydroxyoctadecanoyl-[acyl-carrier protein]. 3-Oxostearoyl-[acp] + NADPH + H+ <=> (3R)-3-Hydroxyoctadecanoyl-[acyl-carrier protein] + NADP+ (R07763, EC 1.1.1.100). Catalysed by 3-oxoacyl-[acyl-carrier protein] reductase: CDH04_05810, fabG.
- (3R)-3-Hydroxyoctadecanoyl-[acyl-carrier protein] => (2E)-Octadecenoyl-[acp]. (3R)-3-Hydroxyoctadecanoyl-[acyl-carrier protein] <=> (2E)-Octadecenoyl-[acp] + H2O (R07764, EC 2.3.1.-, 4.2.1.-). Catalysed by 3-hydroxyacyl-[acyl-carrier-protein] dehydratase: fabZ.
- (2E)-Octadecenoyl-[acp] => Octadecanoyl-[acyl-carrier protein]. (2E)-Octadecenoyl-[acp] + NADH + H+ <=> Octadecanoyl-[acyl-carrier protein] + NAD+ (R07765, EC 1.3.1.9). Catalysed by enoyl-[acyl-carrier protein] reductase I: CDH04_04330.
- Links Stearoyl-CoA and Oleoyl-CoA. Stearoyl-CoA + 2 Ferrocytochrome b5 + Oxygen + 2 H+ <=> Oleoyl-CoA + 2 Ferricytochrome b5 + 2 H2O (R02222, EC 1.14.19.1). Catalysed by stearoyl-CoA desaturase (Delta-9 desaturase): CDH04_02370, CDH04_08315.

The pathway described above: Fatty acid metabolism - Francisella adeliensis
KEGG pathway fad01212
Class: Pathway map

Modules complete in this genome:
- beta-Oxidation, acyl-CoA synthesis (M00086)
- Fatty acid biosynthesis, initiation (M00082)
- Fatty acid biosynthesis, elongation (M00083)
